AGORA2 Lactobacillus agilis DSM 20509: Nucleotide salvage pathway
Organism: Lactobacillus agilis DSM 20509
4 reactions and 4 genes.
Reactions are grouped by the subsystem they have in other AGORA2 strains.

1. Adenine Phosphoribosyltransferase (ADPT), EC 2.4.2.7, 2.4.2.8
   Adenine + 5-Phospho-alpha-D-ribose 1-diphosphate → AMP + Diphosphate  (cytoplasm)
   Genes: FC14_RS06935
   Rhea 16612; KEGG R00190; MetaNetX MNXR95482

2. Guanine Phosphoribosyltransferase (GUAPRT), EC 2.4.2.22, 2.4.2.7, 2.4.2.8
   Guanine + 5-Phospho-alpha-D-ribose 1-diphosphate → GMP + Diphosphate  (cytoplasm)
   Genes: FC14_RS00970
   Rhea 25427; KEGG R01229; MetaNetX MNXR100409

3. Hypoxanthine Phosphoribosyltransferase (Hypoxanthine) (HXPRT), EC 2.4.2.8
   Hypoxanthine + 5-Phospho-alpha-D-ribose 1-diphosphate → IMP + Diphosphate  (cytoplasm)
   Genes: FC14_RS00970
   Rhea 17976; KEGG R01132; MetaNetX MNXR100752

4. uracil phosphoribosyltransferase (UPPRT), EC 2.4.2.9
   5-Phospho-alpha-D-ribose 1-diphosphate + uracil → Diphosphate + UMP  (cytoplasm)
   Genes: FC14_RS10070 and (FC14_RS10070 or FC14_RS04075)
   KEGG R00966; MetaNetX MNXR105142

Genes: FC14_RS06935, FC14_RS00970, FC14_RS10070, FC14_RS04075